results_no_weight_file (opencobra/cobratoolbox): L-asparagine degradation III (mammalian)
Organism: Escherichia coli str. K-12 substr. MG1655
3 reactions.
The model file names no subsystems; reactions are grouped by the subsystem or pathway that their identifiers have in BiGG, VMH, KEGG or MetaCyc, so a group may be only a fragment of its pathway.

1. N4-(beta-N-Acetyl-D-glucosaminyl)-L-asparagine amidohydrolase
   H2O + N4-(Acetyl-beta-D-glucosaminyl)asparagine <=> asp-L + N-Acetyl-beta-D-glucosaminylamine  (cytosol)

2. N4-(beta-N-Acetyl-D-glucosaminyl)-L-asparagine amidohydrolase
   H2O + N4-(Acetyl-beta-D-glucosaminyl)asparagine <=> asp-L + N-Acetyl-beta-D-glucosaminylamine  (extracellular space)

3. N4-(beta-N-Acetyl-D-glucosaminyl)-L-asparagine amidohydrolase
   H2O + N4-(Acetyl-beta-D-glucosaminyl)asparagine <=> asp-L + N-Acetyl-beta-D-glucosaminylamine  (periplasm)